One subsystem of AGORA2 Brevibacillus brevis NBRC 100599, a genome-scale metabolic model of Brevibacillus brevis NBRC 100599, version 2.01: 4 reactions and 5 genes.

1. GTP Cyclohydrolase I, EC 3.5.4.16
   GTP + H2O => 7,8-dihydroneopterin 3-triphosphate(4-) + Formate + H+  (cytosol)
   Genes: 358681.3.2442_1.peg

2. Tetrahydrobiopterin-4A-Carbinolamine Dehydratase
   4a-hydroxytetrahydrobiopterin => 6,7-dihydrobiopterin + H2O  (cytosol)
   Genes: g.1051.peg.1173

3. 6, 7-Dihydropteridine Reductase, EC 1.5.1.34
   6,7-dihydrobiopterin + H+ + NADH => NAD+ + 5,6,7,8-tetrahydrobiopterin  (cytosol)
   Genes: g.1051.peg.2676 or g.1051.peg.2878 or g.1051.peg.4272

4. NADPH:6, 7-Dihydropteridine Oxidoreductase Ec:1.5.1.34
   6,7-dihydrobiopterin + H+ + NADPH => NADP+ + 5,6,7,8-tetrahydrobiopterin  (cytosol)
   Genes: g.1051.peg.2676 or g.1051.peg.2878 or g.1051.peg.4272

Subsystem: Tetrahydrobiopterin metabolism